One subsystem of AGORA2 Enterococcus faecalis 62, a genome-scale metabolic model of Enterococcus faecalis 62, version 2.01: 16 reactions and 12 genes.

reaction | equation | compartment | EC | gene rule | PMID
Cytosine Deaminase | cytosine + H2O + H+ -> Ammonium + uracil | cytosol | 3.5.4.1 | EF62_RS03710 or EF62_RS03770 or EF62_RS07690 or EF62_RS07685 | -
Pyrimidine-Nucleoside Phosphorylase (Uracil) | phosphate + Uridine <-> alpha-D-Ribose 1-phosphate + uracil | cytosol | 2.4.2.2, 2.4.2.3 | EF62_RS02850 | -
pyrimidine nucleoside phosphorylase cytosine | cytosine + alpha-D-Ribose 1-phosphate <-> Cytidine + phosphate | cytosol | 2.4.2.2 | EF62_RS02850 | -
Cytidine Deaminase | Cytidine + H2O + H+ -> Ammonium + Uridine | cytosol | 3.5.4.5 | EF62_RS02860 | -
DCMP Deaminase | dCMP + H2O + H+ <-> dUMP + Ammonium | cytosol | 3.5.4.12 | EF62_RS13705 | -
5-Nucleotidase (dUMP) | dUMP + H2O -> Deoxyuridine + phosphate | cytosol | 3.1.3.5, 3.1.3.89 | EF62_RS02365 | -
NAD dependent dihydoorotic acid dehydrogenase | (S)-dihydroorotate + NAD+ -> H+ + NADH + Orotate | cytosol | - | 936153.3.2035_11.peg or 936153.3.2036_10.peg | -
Dihydropyrimidinase (5, 6-Dihydrouracil) | 5,6-dihydrouracil + H2O -> N-carbamoyl-beta-alaninate + H+ | cytosol | 3.5.2.2 | EF62_RS14130 | -
Dihydropyrimidinase (Dihydrothymine) | 5,6-dihydrothymine + H2O -> 3-Ureidoisobutyrate + H+ | cytosol | 3.5.2.2 | EF62_RS14130 | -
DUTP Diphosphatase | dUTP + H2O -> dUMP + H+ + Diphosphate | cytosol | 3.6.1.-, 3.6.1.23, 3.6.1.9 | EF62_RS02265 | -
5-Methylcytosine aminohydrolase | 5-Methylcytosine + H2O + H+ -> Ammonium + Thymine | cytosol | 3.5.4.1 | EF62_RS03770 or EF62_RS07690 or EF62_RS07685 or EF62_RS03710 | -
5-Nucleotidase (UMP) | H2O + UMP -> phosphate + Uridine | cytosol | 3.1.3.5 | EF62_RS02365 | -
5-Nucleotidase (dCMP) | dCMP + H2O -> Deoxycytidine + phosphate | cytosol | 3.1.3.5, 3.1.3.89 | EF62_RS02365 | -
Deoxycytidine Deaminase | Deoxycytidine + H2O + H+ -> Deoxyuridine + Ammonium | cytosol | 3.5.4.5 | EF62_RS02860 | -
5-Nucleotidase (CMP) | CMP + H2O -> Cytidine + phosphate | cytosol | 3.1.3.5, 3.1.3.91 | EF62_RS02365 | -
5-Nucleotidase (dTMP) | dTMP + H2O -> phosphate + Thymidine | cytosol | 3.1.3.35, 3.1.3.5, 3.1.3.89 | EF62_RS02365 | -

Subsystem: Pyrimidine catabolism